One subsystem of Fischerella-sp-NIES-3754 (paromita98/RECONSTRUCTION-OF-GENOME-SCALE-METABOLIC-MODEL), a genome-scale metabolic model of an organism or community that the file does not name: 3 reactions and 3 genes.

reaction | equation | compartment | EC | gene rule | PMID
3-oxoadipate:NAD+ oxidoreductase | H+ + NADH + Maleylacetate → NAD + 3-Oxoadipate | cytosol | 1.3.1.32 | NZ_AP017305_1_109127_107763 or NZ_AP017305_1_5547759_5546338 or NZ_AP017305_1_5583292_5581853 | -
3-oxoadipate:NADP+ oxidoreductase | H+ + NADPH + Maleylacetate → NADP + 3-Oxoadipate | cytosol | 1.3.1.32 | NZ_AP017305_1_109127_107763 or NZ_AP017305_1_5547759_5546338 or NZ_AP017305_1_5583292_5581853 | -
maleylacetate reductase | H+ + NADH + 5-Methylmaleylacetate → NAD + 2-Methyl-3-oxoadipate | cytosol | 1.3.1.32 | NZ_AP017305_1_109127_107763 or NZ_AP017305_1_5547759_5546338 or NZ_AP017305_1_5583292_5581853 | -

Subsystem: gamma-resorcylate degradation I